One subsystem of AGORA2 Salmonella enterica subsp enterica serovar Newport str SH111077, a genome-scale metabolic model of Salmonella enterica subsp enterica serovar Newport str SH111077, version 2.01: 9 reactions and 17 genes.

1. 1, 3-Diaminopropane:Oxygen Oxidoreductase (Deaminating)
   trimethylenediaminium + H2O + O2 → beta-Aminopropion aldehyde + Hydrogen peroxide + Ammonium  (cytosol)
   Genes: WP_001094307.1

2. Beta-Aminopropion Aldehyde:NAD+ Oxidoreductase
   beta-Aminopropion aldehyde + H2O + NAD+ → beta-alanine + 2 H+ + NADH  (cytosol)
   Genes: G206_RS28020 or WP_000153505.1 or WP_001097680.1 or WP_000183988.1

3. beta-Alanyl-N(pai)-methyl-L-histidine hydrolase
   Anserine + H2O ⇌ 3-Methylhistidine + beta-alanine  (cytosol)
   Genes: WP_001750950.1

4. N-(D-1-carboxyethyl)-beta-alanine:NAD+ oxidoreductase(beta-alanine-forming)
   beta-Alanopine + H2O + NAD+ ⇌ beta-alanine + H+ + NADH + Pyruvate  (cytosol)
   Genes: WP_000624379.1 or G206_RS42335

5. N-Acetyl-beta-alanine amidohydrolase
   H2O + N-Acetyl-beta-alanine ⇌ Acetate + beta-alanine  (cytosol)
   Genes: G206_RS43030 or WP_000271186.1

6. Aminobutyraldehyde Dehydrogenase, EC 1.2.1.-, 1.2.1.19, 1.2.1.3
   4-Aminobutanal + H2O + NAD+ → 4-Aminobutanoate + 2 H+ + NADH  (cytosol)
   Genes: (G206_RS28020 or WP_000153505.1 or WP_001097680.1 or WP_000183988.1) or G206_RS25600 or (G206_RS31950 or WP_001289141.1 or WP_000799940.1)

7. 4-Aminobutyraldehyde:nad[c]+ oxidoreductase, EC 1.2.1.3
   4-Aminobutanal + H2O + NADP+ ⇌ 4-Aminobutanoate + 2 H+ + NADPH  (cytosol)
   Genes: WP_000153505.1 or G206_RS28020 or WP_000183988.1 or WP_001097680.1

8. Aspartate 1-Decarboxylase, EC 4.1.1.11, 4.1.1.15
   L-aspartate + H+ → beta-alanine + CO2  (cytosol)
   Genes: 1275974.3.4326.peg

9. beta-Alanyl-CoA cmmonia-lyase
   beta-Alanyl-CoA ⇌ H+ + Ammonium + acryloyl-CoA(4-)  (cytosol)
   Genes: WP_001230047.1 or G206_RS41555

Genes: WP_001094307.1, G206_RS28020, WP_000153505.1, WP_001097680.1, WP_000183988.1, G206_RS25600, G206_RS31950, WP_001289141.1, WP_000799940.1, 1275974.3.4326.peg, WP_001230047.1, G206_RS41555, WP_001750950.1, WP_000624379.1, G206_RS42335, G206_RS43030, WP_000271186.1

Subsystem: Beta-alanine metabolism